MegaModel for ASV00190;seqs=154591;samples=417 from 1 members (ModelSEED/MicrobiomeNotebooks), a genome-scale metabolic model of Clostridium sp. SS2/1: subsystems with one or two reactions
The model file names no subsystems; reactions are grouped by the subsystem or pathway that their identifiers have in BiGG, VMH, KEGG or MetaCyc, so a group may be only a fragment of its pathway.

Tyrosine metabolism
1. 2-iminoacetate synthase (2IMZS)
   S-Adenosyl-L-methionine + L-tyrosine + NADPH ⇌ 5-Deoxyadenosine + Iminoglycine + L-methionine + p-Cresol + H+ + NADP+  (cytosol)
   Genes: 411484.7.1295.peg

Purine catabolism
1. 5aizc decarboxylase (5AIZCDC), EC 4.1.1.21
   5-amino-1-(5-phospho-D-ribosyl)imidazole-4-carboxylate + H+ → 5-amino-1-(5-phospho-D-ribosyl)imidazole + CO2  (cytosol)
   Genes: 411484.7.peg.1283
2. Xanthine phosphoribosyltransferase, reversible (XPPTr), EC 2.4.2.22, 2.4.2.8
   Diphosphate + Xanthosine 5-phosphate ⇌ 5-Phospho-alpha-D-ribose 1-diphosphate + Xanthine  (cytosol)
   Genes: 411484.7.peg.1220 or 411484.7.peg.2140

Inositol phosphate metabolism
1. D-2,3-Dikety 4-deoxy-epi-inisitol dehydratase (DKDID2), EC 3.7.1.22
   D-2,3-Diketo 4-deoxy-epi-inositol + H2O → 5-Deoxy glucuronic acid + H+  (cytosol)
   Genes: 411484.7.peg.924
2. 5-deoxy-glucuronate isomerase (EC 5.3.1.-) (5DGCLURI), EC 5.3.1.30
   5-Deoxy glucuronic acid ⇌ 2-deoxy-5-keto-D-gluconic acid  (cytosol)
   Genes: 411484.7.peg.925

Methane metabolism
1. 6-phospho-3-hexuloisomerase (6P3HXI), EC 5.3.1.27
   D-arabino-6-Phospho-hex-3-ulose ⇌ D-Fructose 6-phosphate  (cytosol)
   Genes: 411484.7.peg.958

Energy Production and Conversion
1. Salicin 6 phosphate glucohydrolase (6PHBG2), EC 3.2.1.86
   H2O + Salicin 6-phosphate → beta-D-glucose 6-phosphate + 2-(Hydroxymethyl)phenol  (cytosol)
   Genes: 411484.7.peg.1182 or 411484.7.peg.814
2. pyruvatethiamin diphosphate acetaldehydetransferase (ACLS_a), EC 2.2.1.6
   H+ + Pyruvate + Thiamine diphosphate → CO2 + Hydroxy ethyl Thiamin diphosphate  (cytosol)
   Genes: (411484.7.peg.1379 and 411484.7.peg.1380) or (411484.7.peg.1570 and 411484.7.peg.562)

Pentose and glucuronate interconversions
1. L-arabinitol:NADP oxidoreductase (ABTOXy), EC 1.1.1.21
   L-arabinitol + NADP+ ⇌ L-arabinose + H+ + NADPH  (cytosol)
   Genes: 411484.7.peg.1457 or 411484.7.peg.836
2. L-ribulose-5-phosphate 3-epimerase (RB5PE)
   L-Ribulose 5-phosphate ⇌ L-Xylulose 5-phosphate  (cytosol)
   Genes: 411484.7.1249_38.peg or 411484.7.2161_38.peg or 411484.7.2542_38.peg or 411484.7.957_38.peg

beta-Alanine metabolism
1. 4-Aminobutyraldehyde:nad[c]+ oxidoreductase (ABUTR), EC 1.2.1.3
   4-Aminobutanal + H2O + NADP+ ⇌ 4-Aminobutanoate + 2 H+ + NADPH  (cytosol)
   Genes: 411484.7.peg.342

Amino Acid Metabolism
1. 2-Acetolactate pyruvate-lyase (carboxylating) (ACLS_b), EC 2.2.1.6
   (S)-2-Acetolactate + Thiamine diphosphate ⇌ Hydroxy ethyl Thiamin diphosphate + Pyruvate  (cytosol)
   Genes: 411484.7.1379_7.peg or 411484.7.1380_6.peg or 411484.7.1570_7.peg or 411484.7.562_6.peg
2. Pyridoxine biosynthesis glutamine amidotransferase (PLPS), EC 2.4.2.-
   Glyceraldehyde 3-phosphate + L-glutamine + D-ribulose 5-phosphate(2-) → Pyridoxal 5-phosphate + L-glutamate + 3 H2O + H+ + phosphate  (cytosol)
   Genes: 411484.7.peg.2402 and 411484.7.peg.2403

Lipids
1. (S)-2-methylbutanoyl-CoA:oxygen 2,3-oxidoreductase (ACOAD20), EC 1.3.8.1
   O2 + 2 2-methylbutanoyl-CoA(4-) → 2 2-methylcrotonoyl-CoA(4-) + 2 H2O  (cytosol)
   Genes: 411484.7.peg.1375 or 411484.7.peg.2586 or 411484.7.peg.2687 or 411484.7.peg.2930 or 411484.7.peg.2938

UREA CYCLE
1. Acetylornithine deacetylase, reversible (ACODAr), EC 3.5.1.14, 3.5.1.16
   N(2)-acetyl-L-ornithine + H2O ⇌ Ornithine + Acetate  (cytosol)
   Genes: 411484.7.1667_8.peg or 411484.7.397_8.peg

Pyruvate Met
1. acylphosphatase (2) (ACYP_2), EC 3.6.1.7
   Acetyl phosphate + H2O → Acetate + H+ + phosphate  (cytosol)
   Genes: 411484.7.peg.658

Glycine and Serine Metabolism
1. Alanine glyoxylate aminotransferase (irreversible) (AGTi), EC 2.6.1.44
   L-alanine + glyoxylate → Glycine + Pyruvate  (cytosol)
   Genes: 411484.7.peg.1067
2. Phosphoserine Transaminase (PSERT), EC 2.6.1.52
   3-phosphonatooxypyruvate(3-) + L-glutamate → O-Phospho-L-serine + 2-Oxoglutarate  (cytosol)
   Genes: 411484.7.561_2.peg

Aminosugars metabolism
1. Hexosaminidase (AHEXASE3), EC 3.2.1.52
   N,N-diacetylchitobiose + H2O ⇌ 2 N-acetyl-D-glucosamine  (cytosol)
   Genes: 411484.7.peg.1928
2. UDP-N-Acetylglucosamine 4-Epimerase (UAG4E), EC 5.1.3.7
   UDP-N-acetyl-alpha-D-glucosamine(2-) ⇌ UDP-N-acetyl-D-galactosamine(2-)  (cytosol)
   Genes: 411484.7.peg.2767 or 411484.7.peg.865

Thiamine metabolism
1. 4-amino-5-hydroxymethyl-2-methylpyrimidine synthetase (AHMMPS)
   5-amino-1-(5-phospho-D-ribosyl)imidazole + H2O → 4-Amino-5-hydroxymethyl-2-methylpyrimidine + glycolaldehyde + 0.5 O2 + phosphate  (cytosol)
   Genes: 411484.7.peg.2504
2. Thiamin Pyrophosphokinase (Ec 2.7.6.2) (TMDPK)
   Thiamin + ATP → AMP + H+ + Thiamine diphosphate  (cytosol)
   Genes: 411484.7.peg.2828

Nitrogen metabolism
1. allophanate hydrolase (ALPHNH), EC 3.5.1.54
   Allophanate + H2O + 3 H+ → 2 CO2 + 2 Ammonium  (cytosol)
   Genes: 411484.7.peg.1447 and 411484.7.peg.1448
2. Carboxylic Acid Dissociation (H2CO3D), EC 4.2.1.1
   CO2 + H2O ⇌ H+ + Bicarbonate  (cytosol)
   Genes: 411484.7.peg.93

Peptidoglycan biosynthesis
1. N-acetylmuramoyl-L-alanine amidase (AMAA), EC 3.5.1.28
   N-Acetyl-D-muramoyl-L-alanine + H2O → N-Acetyl-D-muramoate + L-alanine  (cytosol)
   Genes: 411484.7.peg.2290
2. glutamine synthetase (uaagmda) (GLNSP3), EC 6.3.1.2
   Undecaprenyl-diphospho-N-acetylmuramoyl-(N-acetylglucosamine)-L-ala-D-glu-meso-2,6-diaminopimeloyl-D-ala-D-ala + ATP + Ammonium → Undecaprenyl-diphospho-N-acetylmuramoyl-(N-acetylglucosamine)-L-alanyl-D-glutaminyl-meso-2,6-diaminopimeloyl-D-alanyl-D-alanine + ADP + H+ + phosphate  (cytosol)
   Genes: 411484.7.peg.884

Phenylalanine, tyrosine and tryptophan biosynthesis
1. anthranilate synthase 2 (ANS2), EC 4.1.3.27
   chorismate + Ammonium → anthranilate + H2O + H+ + Pyruvate  (cytosol)
   Genes: 411484.7.peg.111
2. phosphoribosylanthranilate isomerase (PRAI), EC 5.3.1.24
   N-(5-Phospho-D-ribosyl)anthranilate ⇌ 1-(2-Carboxyphenylamino)-1-deoxy-D-ribulose 5-phosphate  (cytosol)
   Genes: 411484.7.108_6.peg

Nicotinate and nicotinamide metabolism
1. L-aspartate oxidase (ASPO2), EC 1.4.3.16
   L-aspartate + NAD+ → Iminoaspartate + 2 H+ + NADH  (cytosol)
   Genes: 411484.7.peg.2146
2. NAPRTase (NAPRT), EC 2.4.2.11
   Nicotinate + H+ + 5-Phospho-alpha-D-ribose 1-diphosphate → Nicotinate D-ribonucleotide + Diphosphate  (cytosol)
   Genes: 411484.7.peg.2710

Respiration
1. ATP synthase (four protons for one ATP) (ATPS4), EC 3.6.3.14
   4 H+ [extracellular space] + ADP [cytosol] + phosphate [cytosol] → ATP [cytosol] + H2O [cytosol] + 3 H+ [cytosol]
   Genes: (411484.7.peg.2578 and 411484.7.peg.2579 and 411484.7.peg.2580 and 411484.7.peg.2581 and 411484.7.peg.2582 and 411484.7.peg.2583 and 411484.7.peg.2584 and 411484.7.peg.2585) or (411484.7.peg.2615 and 411484.7.peg.2616 and 411484.7.peg.2617 and 411484.7.peg.2618 and 411484.7.peg.2619 and 411484.7.peg.2620 and 411484.7.peg.2621 and 411484.7.peg.2622)

Biotin metabolism
1. biotin-[acetyl-CoA-carboxylase] ligase, irreversible (BACCLi), EC 6.2.1.11, 6.3.4.9, 6.3.4.10, 6.3.4.11, 6.3.4.15
   Biotinyl-5-AMP + Diphosphate → Biotin + ATP + H+  (cytosol)
   Genes: 411484.7.peg.2449
2. biotin-carboxyl-carrier-protein:carbon-dioxide ligase (ADP-forming) (BTNCLi)
   Holocarboxylase (biotin covalent bound to Lys residue of apoC) + ATP + Bicarbonate → ADP + Carboxybiotin-carboxyl-carrier protein + H+ + phosphate  (cytosol)
   Genes: (411484.7.peg.1449 and 411484.7.peg.1450 and 411484.7.peg.2449) or (411484.7.peg.2128 and 411484.7.peg.2130 and 411484.7.peg.2449)

Transport, Inner Membrane
1. cellobiose transport via PEPPyr PTS (CELBpts)
   cellobiose [extracellular space] + Phosphoenolpyruvate [cytosol] → 6-Phospho-beta-D-glucosyl-(1,4)-D-glucose [cytosol] + Pyruvate [cytosol]
   Genes: 411484.7.peg.2864 and 411484.7.peg.2865 and 411484.7.peg.2866

Porphyrin and chlorophyll metabolism
1. cob(I)yrinic acid a,c-diamide adenosyltransferase (CYRDAAT), EC 2.5.1.17
   Cob(I)yrinate a,c diamide + ATP + H+ → Adenosyl cobyrinate diamide + triphosphate(5-)  (cytosol)
   Genes: 411484.7.912_29.peg

Lysine biosynthesis
1. N-acetyl-L,L-diaminopimelate deacetylase (DAPDA), EC 3.5.1.47
   H2O + N6-Acetyl-LL-2,6-diaminoheptanedioate ⇌ LL-2,6-Diaminoheptanedioate + Acetate  (cytosol)
   Genes: 411484.7.2314_17.peg

Glycerolipid metabolism
1. dihydroxyacetone kinase (DHAK), EC 2.7.1.29
   glycerone + ATP → ADP + Dihydroxyacetone phosphate + H+  (cytosol)
   Genes: (411484.7.peg.133 and 411484.7.peg.134) or (411484.7.peg.1904 and 411484.7.peg.1905)

Folate biosynthesis
1. dihydroneopterin aldolase (DHNPA), EC 4.1.2.25
   Dihydroneopterin → 2-Amino-4-hydroxy-6-hydroxymethyl-7,8-dihydropteridine + glycolaldehyde  (cytosol)
   Genes: 411484.7.1410_7.peg
2. dihydropteroate synthase (DHPS), EC 2.5.1.15
   4-Aminobenzoate + 2-Amino-4-hydroxy-6-hydroxymethyl-7,8-dihydropteridine → Dihydropteroate + H2O  (cytosol)
   Genes: 411484.7.peg.1411

Riboflavin metabolism
1. GTP cyclohydrolase II (GTPCII), EC 3.5.4.25
   GTP + 3 H2O → 2,5-Diamino-6-hydroxy-4-(5-phosphoribosylamino)-pyrimidine + Formate + 2 H+ + Diphosphate  (cytosol)
   Genes: 411484.7.1519_6.peg or 411484.7.2888_6.peg
2. diaminohydroxyphosphoribosylaminopyrimidine deaminase (DHPPDA), EC 3.5.4.26
   2,5-Diamino-6-hydroxy-4-(5-phosphoribosylamino)-pyrimidine + H2O + H+ → 5-Amino-6-(5-phosphoribosylamino)uracil + Ammonium  (cytosol)
   Genes: 411484.7.peg.2886

Inositol Metabolism
1. D-2,3-Diketo 4-deoxy-epi-inositol dehydratase (DKDID), EC 3.7.1
   D-2,3-Diketo 4-deoxy-epi-inositol + H2O → 2-deoxy-5-keto-D-gluconic acid + H+  (cytosol)
   Genes: 411484.7.peg.924

Fructose and mannose metabolism
1. D-Fructose 1-Phosphate D-Glyceraldehyde-3-Phosphate-Lyase (FBA2), EC 4.1.2.13
   D-Fructose 1-phosphate ⇌ Dihydroxyacetone phosphate + D-Glyceraldehyde  (cytosol)
   Genes: 411484.7.peg.1047 or 411484.7.peg.1124 or (411484.7.peg.1179 and 411484.7.peg.1899) or 411484.7.peg.1307 or 411484.7.peg.143 or 411484.7.peg.2177 or 411484.7.peg.2664
2. L-sorbose 1-phosphate reductase (SRBL1PR), EC 1.1.1.-
   L-Sorbose 1-phosphate + NADPH ⇌ NADP+ + D-Sorbitol 6-phosphate  (cytosol)
   Genes: (411484.7.peg.1123 and 411484.7.peg.1358) or (411484.7.peg.122 and 411484.7.peg.124) or 411484.7.peg.184

Cholesterol metabolism
1. Farnesyltranstransferase (FRTT), EC 2.5.1.29
   Farnesyl diphosphate + Isopentenyl diphosphate → 2-trans,6-trans,10-trans-geranylgeranyl diphosphate(3-) + Diphosphate  (cytosol)
   Genes: 411484.7.peg.2892 and 411484.7.peg.2893

Teichoic acid biosynthesis
1. glycerol-3-phosphate cytidylyltransferase (G3PCT), EC 2.7.7.39
   CTP + Glycerol 3-phosphate + H+ → CDPglycerol + Diphosphate  (cytosol)
   Genes: 411484.7.peg.2781
2. trans-hexaprenyltranstransferase (HEXTT), EC 2.5.1.30
   all-trans-Hexaprenyl diphosphate + Isopentenyl diphosphate → all-trans-Heptaprenyl diphosphate + Diphosphate  (cytosol)
   Genes: 411484.7.peg.2892 and 411484.7.peg.2893

Heparan sulfate degradation
1. B-galactosidase (Lactulose) (GALASE_LACTL)
   Lactulose + H2O → D-Galactose + D-Fructose  (cytosol)
   Genes: 411484.7.1518_14.peg

Purine synthesis
1. phosphoribosylglycinamide synthetase (PRAGS), EC 6.3.4.13
   ATP + Glycine + 5-Phospho-beta-D-ribosylamine → ADP + N1-(5-Phospho-D-ribosyl)glycinamide + H+ + phosphate  (cytosol)
   Genes: 411484.7.1279.peg
2. phosphoribosylglycinamide formyltransferase, irreversible (GARFTi), EC 2.1.2.2
   N1-(5-Phospho-D-ribosyl)glycinamide + 10-Formyltetrahydrofolate → N2-Formyl-N1-(5-phospho-D-ribosyl)glycinamide + H+ + 5,6,7,8-Tetrahydrofolate  (cytosol)
   Genes: 411484.7.1280_3.peg

Glycogen and sucrose metabolism
1. Glycogen synthase ADPGlc (GLCS3), EC 2.4.1.21
   ADP alpha-D-glucoside(2-) + glycogen(n-1) ⇌ ADP + Glycogen  (cytosol)
   Genes: 411484.7.peg.2291 or 411484.7.peg.639

Glyoxylate and dicarboxylate metabolism
1. Glycolate oxidase (GLYCTO1), EC 1.1.3.15
   glycolate + O2 → glyoxylate + Hydrogen peroxide  (cytosol)
   Genes: 411484.7.peg.2719
2. Glyoxylate Oxidase (GLXO1)
   glyoxylate + H2O + NAD+ → oxalate(2-) + 2 H+ + NADH  (cytosol)
   Genes: 411484.7.peg.342

Alternate Carbon and Nitrogen source, Dipeptide Metabolism
1. Hydrolysis of Glycylphenylalanine (GLYPHEHYc), EC 3.4.11.2
   Glycylphenylalanine + H2O ⇌ L-phenylalanine + Glycine  (cytosol)
   Genes: 411484.7.peg.147 or 411484.7.peg.2095 or 411484.7.peg.2299 or 411484.7.peg.838

Amino acids and related molecules
1. 3 hydroxyisobutyrate dehydrogenase (HIBD), EC 1.1.1.31
   3-hydroxy-2-methylpropanoate + NAD+ → 2-methyl-3-oxopropanoate + H+ + NADH  (cytosol)
   Genes: 411484.7.peg.1376
2. Histidinol-phosphate aminotransferase (EC 2.6.1.9) (HSTPTr)
   2-Oxoglutarate + L-Histidinol phosphate ⇌ 3-(Imidazol-4-yl)-2-oxopropyl phosphate + L-glutamate  (cytosol)
   Genes: 411484.7.104_9.peg

Central Metabolism
1. inositol 2 dehydrogenase (INS2D), EC 1.1.1.18
   myo-inositol + NAD+ → 2-Inosose + H+ + NADH  (cytosol)
   Genes: 411484.7.peg.2948 or 411484.7.peg.768
2. Pyruvate,phosphate dikinase. (PPDK), EC 2.7.9.1
   ATP + phosphate + Pyruvate → AMP + H+ + Phosphoenolpyruvate + Diphosphate  (cytosol)
   Genes: 411484.7.peg.815

Phenylalanine metabolism
1. L-arogenate:2-oxoglutarate aminotransferase (LARGNAT), EC 2.6.1.57
   L-Arogenate + Oxaloacetate ⇌ L-aspartate + Prephenate  (cytosol)
   Genes: 411484.7.104_20.peg or 411484.7.105_16_21.peg or 411484.7.105_16_21.peg or 411484.7.1772_21.peg or 411484.7.691_21.peg

Nucleotides and nucleic acids
1. NAD kinase (dTTP) (NADK2), EC 2.7.1.23
   dTTP + NAD+ → dTDP + H+ + NADP+  (cytosol)
   Genes: 411484.7.peg.1587

TCA cycle
1. pyruvate carboxylase (PC), EC 6.4.1.1
   ATP + Bicarbonate + Pyruvate → ADP + H+ + Oxaloacetate + phosphate  (cytosol)
   Genes: 411484.7.peg.1707

Gluconeogenesis
1. pyruvate dehydrogenase (dihydrolipoamide) reversible (PDHbr), EC 2.3.1.12
   S-Acetyldihydrolipoamide + CoA ⇌ dihydrolipoamide + Acetyl-CoA  (cytosol)

CoA Biosynthesis
1. Phosphopantothenate-Cysteine Ligase (PPNCL3), EC 6.3.2.-, 6.3.2.5
   D-4-Phosphopantothenate + ATP + L-cysteine → N-((R)-4-Phosphopantothenoyl)-L-cysteine + AMP + H+ + Diphosphate  (cytosol)
   Genes: 411484.7.peg.2702

Raffinose Metabolism
1. raffinose hydrolyzing enzyme (RAFH), EC 3.2.1.26
   Raffinose + H2O → D-Fructose + Melibiose  (cytosol)
   Genes: 411484.7.peg.22 or (411484.7.peg.2832 and 411484.7.peg.2834) or 411484.7.peg.2928

Nucleotides
1. Sulfate Adenylyltransferase (SADT), EC 2.7.7.4
   sulfate + ATP + H+ → 5-adenylyl sulfate(2-) + Diphosphate  (cytosol)
   Genes: 411484.7.488_9.peg or 411484.7.489_10.peg

PEP-dependent transporter
1. D sorbitol transport via PEPPyr PTS (SBTpts)
   Phosphoenolpyruvate [cytosol] + D-glucitol [extracellular space] → Pyruvate [cytosol] + D-Sorbitol 6-phosphate [cytosol]
   Genes: (411484.7.peg.1302 and 411484.7.peg.1351 and 411484.7.peg.1352 and 411484.7.peg.1384 and 411484.7.peg.1385 and 411484.7.peg.1386 and 411484.7.peg.2711 and 411484.7.peg.2953) or (411484.7.peg.1302 and 411484.7.peg.1351 and 411484.7.peg.1385 and 411484.7.peg.1386 and 411484.7.peg.2711) or (411484.7.peg.1351 and 411484.7.peg.1352 and 411484.7.peg.1384 and 411484.7.peg.1385 and 411484.7.peg.1386)

Selenoamino acid metabolism
1. Selenophosphate Synthase (SELNPS), EC 2.7.9.3
   Selenide + ATP + H2O → Selenophosphate + AMP + phosphate  (cytosol)
   Genes: 411484.7.peg.375

Naphthalene degradation
1. Acetyl-CoA:acetoacetyl-CoA transferase, alpha subunit (EC 2.8.3.8) (SNCOAT), EC 2.8.3.-
   Naphthyl-2-methyl-succinic acid + Succinyl-CoA ⇌ Naphthyl-2-methyl-succinyl-CoA + Succinate  (cytosol)
   Genes: 411484.7.peg.2936

Alanine, aspartate and glutamate metabolism
1. serine-pyruvate aminotransferase (SPTc), EC 2.6.1.51
   Pyruvate + L-serine ⇌ 3-hydroxypyruvate + L-alanine  (cytosol)
   Genes: 411484.7.peg.1067

Lipopolysaccharide biosynthesis
1. dTDP-4-dehydrorhamnose reductase, reversible (TDPDRRr), EC 1.1.1.133
   dTDP-4-dehydro-6-deoxy-L-mannose(2-) + H+ + NADPH ⇌ dTDP-L-rhamnose + NADP+  (cytosol)
   Genes: 411484.7.peg.970

Cofactor and Prosthetic Group Metabolism
1. hydrogen peroxide reductase (thioredoxin) (THIORDXi), EC 1.11.1.7
   Hydrogen peroxide + Reduced thioredoxin → 2 H2O + Oxidized thioredoxin  (cytosol)
   Genes: 411484.7.peg.2629

Vitamin B12 metabolism
1. threonine-phosphate decarboxylase (THRPD), EC 4.1.1.81
   L-Threonine O-3-phosphate + H+ → D-1-Aminopropan-2-ol O-phosphate + CO2  (cytosol)
   Genes: 411484.7.1404.peg

Tryptophan metabolism
1. tryptophan transaminase (TRPTA), EC 2.6.1.27
   2-Oxoglutarate + L-tryptophan ⇌ Indolepyruvate + L-glutamate  (cytosol)
   Genes: 411484.7.peg.104

Aminosugar metabolism
1. beta-1,4-N-acetylmannosaminyltransferase (UACMAMAT), EC 2.4.1.187
   UDP-N-acetyl-D-mannosamine + Undecaprenyl diphospho N-acetyl-glucosamine ⇌ N-Acetyl-beta-D-mannosaminyl-1,4-N-acetyl-D- glucosaminyldiphosphoundecaprenol + H+ + UDP  (cytosol)
2. UDP-N-acetylglucosamine 1-carboxyvinyltransferase (EC 2.5.1.7) (UAGCVT_r)
   Phosphoenolpyruvate + UDP-N-acetyl-alpha-D-glucosamine(2-) ⇌ UDP-N-acetyl-3-O-(1-carboxyvinyl)-D-glucosamine + phosphate  (cytosol)
   Genes: 411484.7.peg.1866

Pyrimidine metabolism
1. uridine kinase (ITP:Uridine) (URIK3), EC 2.7.1.48
   ITP(3-) + Uridine → H+ + IDP(3-) + UMP  (cytosol)
   Genes: 411484.7.peg.2337 or 411484.7.peg.840

Citrate cycle (TCA cycle)
1. Isocitrate:NADP+ Oxidoreductase (Decarboxylating) Ec:1.1.1.42 (r0422)
   Isocitrate + NADP+ ⇌ oxalatosuccinate(3-) + H+ + NADPH  (cytosol)
   Genes: 411484.7.peg.2796
2. Oxalosuccinate:NADP+ Oxidoreductase (Decarboxylating) Ec:1.1.1.42 (r0082)
   oxalatosuccinate(3-) + H+ → 2-Oxoglutarate + CO2  (cytosol)
   Genes: 411484.7.peg.2796